Steroid biosynthesis in Arabidopsis thaliana
Subsystem of iRS1597 (opencobra/m_model_collection), a genome-scale metabolic model of Arabidopsis thaliana. It holds 30 reactions and 21 genes.
The model file names no subsystems; reactions are grouped by the subsystem or pathway that their identifiers have in BiGG, VMH, KEGG or MetaCyc, so a group may be only a fragment of its pathway.

reaction | equation | compartment | EC | gene rule | PMID
Farnesyl-diphosphate:farnesyl-diphosphate farnesyltransferase | 2 trans,trans-Farnesyl diphosphate → Diphosphate + Presqualene diphosphate | cytoplasm | - | SQS1 or SQS2 | -
Presqualene diphosphate:farnesyl-diphosphate farnesyltransferase | NADPH + Presqualene diphosphate + H+ → Squalene + Diphosphate + NADP+ | cytoplasm | - | SQS1 or SQS2 | -
cholesterol:NADP+ Delta24-oxidoreductase | NADPH + Desmosterol + H+ → Cholesterol + NADP+ | cytoplasm | - | DWF1 | -
lanosterol delta24-reductase | 24,25-Dihydrolanosterol + NADP+ ⇌ NADPH + H+ + Lanosterol | cytoplasm | - | DWF1 | -
(S)-2,3-Epoxysqualene mutase (cyclizing, lanosterol-forming) | Lanosterol → (S)-2,3-Epoxysqualene | cytoplasm | - | LAS1 | -
Lanosterol,NADPH:oxygen oxidoreductase (14-methyl cleaving) | 2 NADPH + 3 Oxygen + 2 Lanosterol ⇌ 2 4,4-Dimethyl-5alpha-cholesta-8,14,24-trien-3beta-ol + 2 Formate + 2 H2O + 4 H+ + 2 NADP+ | cytoplasm | - | CYP51G1 | -
4,4-dimethyl-5a-cholesta-8,24-dien-3b-ol:NADP+ D14-oxidoreductase | 14-Demethyllanosterol + NADP+ ⇌ NADPH + 4,4-Dimethyl-5alpha-cholesta-8,14,24-trien-3beta-ol + H+ | cytoplasm | - | FK | -
Cycloeucalenol lyase (cyclopropane-decyclizing) | Cycloeucalenol ⇌ Obtusifoliol | cytoplasm | - | CPI1 | -
delta8,24-Cholestadien-3beta-ol delta7-delta8-isomerase | Zymosterol → 5alpha-Cholesta-7,24-dien-3beta-ol | cytoplasm | - | HYD1 | -
lanosterol D24-reductase | 5alpha-Cholest-7-en-3beta-ol + NADP+ ⇌ NADPH + 5alpha-Cholesta-7,24-dien-3beta-ol + H+ | cytoplasm | - | DWF1 | -
R07483_c | NADPH + H+ + 4alpha-Methyl-5alpha-ergosta-8,14,24(28)-trien-3beta-ol → 4alpha-Methylfecosterol + NADP+ | cytoplasm | - | FK | -
R07484_c | 24-Methylene lophenol → 4alpha-Methylfecosterol | cytoplasm | - | HYD1 | -
R07486_c | delta7-Avenasterol → 5-Dehydroavenasterol | cytoplasm | - | STE1 | -
R07489_c | Stigmasterol → Sitosterol | cytoplasm | - | CYP710A3 or CYP710A4 or CYP710A2 or CYP710A1 | -
R07488_c | Sitosterol + NADP+ → NADPH + Isofucosterol + H+ | cytoplasm | - | DWF1 | -
R07487_c | Isofucosterol → 5-Dehydroavenasterol | cytoplasm | - | DWF5 | -
R07491_c | Episterol → 5-Dehydroepisterol | cytoplasm | - | STE1 | -
R07493_c | Campesterol + NADP+ → NADPH + 24-Methylenecholesterol + H+ | cytoplasm | - | DWF1 | -
R07492_c | 24-Methylenecholesterol → 5-Dehydroepisterol | cytoplasm | - | DWF5 | -
R07498_c | NADPH + Zymosterol + H+ → 5alpha-Cholest-8-en-3beta-ol + NADP+ | cytoplasm | - | DWF1 | -
5alpha-Cholest-7-en-3beta-ol delta7-delta8-isomerase | 5alpha-Cholest-7-en-3beta-ol ⇌ 5alpha-Cholest-8-en-3beta-ol | cytoplasm | - | HYD1 | -
R07499_c | 4,4-Dimethyl-5alpha-cholesta-8-en-3beta-ol + NADP+ → NADPH + 14-Demethyllanosterol + H+ | cytoplasm | - | DWF1 | -
R07509_c | 2 NADPH + 2 14-Demethyllanosterol + 3 Oxygen → 2 NADP+ + 2 H2O + 4 H+ + 2 4alpha-Methylzymosterol-4-carboxylate | cytoplasm | - | SMO2-1 | -
R07507_c | NADPH + 7-Dehydrodesmosterol + H+ → Cholesta-5,7-dien-3beta-ol + NADP+ | cytoplasm | - | DWF1 | -
Cholesterol:NAD+ delta7-oxidoreductase | NADH + H+ + Cholesta-5,7-dien-3beta-ol → NAD+ + Cholesterol | cytoplasm | - | DWF5 | -
Cholesterol:NADP+ delta7-oxidoreductase | NADPH + Cholesta-5,7-dien-3beta-ol + H+ → Cholesterol + NADP+ | cytoplasm | - | DWF5 | -
5alpha-cholest-7-en-3beta-ol, NADH:oxygen 5-oxidoreductase | Cholesta-5,7-dien-3beta-ol + NAD+ + 2 H2O ⇌ 5alpha-Cholest-7-en-3beta-ol + H+ + Oxygen + NADH | cytoplasm | - | STE1 | -
(S)-2,3-Epoxysqualene mutase (cyclizing, cycloartenol-forming) | Cycloartenol → (S)-2,3-Epoxysqualene | cytoplasm | - | LUP2 or CAS1 or LAS1 or PEN1 or PEN3 or MRN1 | -
S-Adenosyl-L-methionine:zymosterol C-methyltransferase | Zymosterol + S-Adenosyl-L-methionine ⇌ S-Adenosyl-L-homocysteine + Fecosterol | cytoplasm | - | SMT1 | -
R07481_c | S-Adenosyl-L-homocysteine + 24-Methylenecycloartanol → Cycloartenol + S-Adenosyl-L-methionine | cytoplasm | - | SMT1 | -